Cardiolipin Biosynthesis CL(15:0/15:0/20:0/a-25:0) (SMP0278837)

Organism: Mus musculus
Category: Metabolite Pathway / Metabolic

Description:
Cardiolipin (CL) is an important component of the inner mitochondrial membrane where it constitutes about 20% of the total lipid composition. It is essential for the optimal function of numerous enzymes that are involved in mitochondrial energy metabolism (Wikipedia). Cardiolipin biosynthesis occurs mainly in the mitochondria, but there also exists an alternative synthesis route for CDP-diacylglycerol that takes place in the endoplasmic reticulum. This second route may supplement this pathway. All membrane-localized enzymes are coloured dark green in the image. First, dihydroxyacetone phosphate (or glycerone phosphate) from glycolysis is used by the cytosolic enzyme glycerol-3-phosphate dehydrogenase [NAD(+)] to synthesize sn-glycerol 3-phosphate. Second, the mitochondrial outer membrane enzyme glycerol-3-phosphate acyltransferase esterifies an acyl-group to the sn-1 position of sn-glycerol 3-phosphate to form 1-acyl-sn-glycerol 3-phosphate (lysophosphatidic acid or LPA). Third, the enzyme 1-acyl-sn-glycerol-3-phosphate acyltransferase converts LPA into phosphatidic acid (PA or 1,2-diacyl-sn-glycerol 3-phosphate) by esterifying an acyl-group to the sn-2 position of the glycerol backbone. PA is then transferred to the inner mitochondrial membrane to continue cardiolipin synthesis. Fourth, magnesium-dependent phosphatidate cytidylyltransferase catalyzes the conversion of PA into CDP-diacylglycerol. Fifth, CDP-diacylglycerol--glycerol-3-phosphate 3-phosphatidyltransferase synthesizes phosphatidylglycerophosphate (PGP). Sixth, phosphatidylglycerophosphatase and protein-tyrosine phosphatase dephosphorylates PGP to form phosphatidylglycerol (PG). Last, cardiolipin synthase catalyzes the synthesis of cardiolipin by transferring a phosphatidyl group from a second CDP-diacylglycerol to PG. It requires a divalent metal cation cofactor.

References:
PMID 3027100, PMID 3755721, PMID 3015943, PMID 1721057, PMID 16682971, PMID 16141072